EMBL GEMs Bartonella quintana str Toulouse: Membrane Lipid Metabolism
Organism: Bartonella quintana str Toulouse
25 reactions and 14 genes.
The model file names no subsystems; reactions are grouped by the subsystem or pathway that their identifiers have in BiGG, VMH, KEGG or MetaCyc, so a group may be only a fragment of its pathway.

- 3-Oxooctadecanoyl-CoA + CoA <=> Acetyl-CoA + Palmitoyl-CoA (n-C16:0CoA) in the cytosol. Acetyl-CoA acyltransferase (hexadecanoyl-CoA), (r), no gene assigned.
- Acetyl-CoA + Tetradecanoyl-CoA (n-C14:0CoA) <=> 3-Oxohexadecanoyl-CoA + CoA in the cytosol. Acetyl-CoA C-acyltransferase (tetradecanoyl-CoA) (r) (EC 2.3.1.9), no gene assigned.
- 3-Oxohexadecanoyl-CoA + H+ + NADH <=> (S)-3-Hydroxyhexadecanoyl-CoA + NAD+ in the cytosol. 3-hydroxyacyl-CoA dehydrogenase (3-oxohexadecanoyl-CoA) (EC 1.1.1.35), no gene assigned.
- (S)-3-Hydroxyhexadecanoyl-CoA <=> H2O + Trans-Hexadec-2-enoyl-CoA in the cytosol. 3-hydroxyacyl-CoA dehydratase (3-hydroxyhexadecanoyl-CoA) (EC 4.2.1.74), no gene assigned.
- FAD + Palmitoyl-CoA (n-C16:0CoA) <=> FADH2 + Trans-Hexadec-2-enoyl-CoA in the cytosol. Acyl-CoA dehydrogenase (hexadecanoyl-CoA) (EC 1.3.99.3), no gene assigned.
- Hexadecenoyl-CoA (n-C16:1CoA) <=> Trans-Hexadec-2-enoyl-CoA in the cytosol. 3-cis-2-trans-enoyl-CoA isomerase (EC 5.3.3.8), no gene assigned.
- Acetyl-CoA + ATP + Bicarbonate => ADP + H+ + Malonyl-CoA + Phosphate in the cytosol. Acetyl-CoA carboxylase (EC 6.4.1.2), encoded by WP_011178868.1 and WP_011179403.1 and WP_011179404.1 and MF1_RS06410 [WP_011179937_1].
- Acyl carrier protein + Malonyl-CoA <=> CoA + Malonyl-[acyl-carrier protein] in the cytosol. Malonyl-CoA-ACP transacylase (EC 2.3.1.86), encoded by WP_011179240.1.
- Acetoacetyl-ACP + 14 H+ + 4 Malonyl-[acyl-carrier protein] + 10 NADPH => 4 Acyl carrier protein + 4 CO2 + Dodecanoyl-ACP (n-C12:0ACP) + 5 H2O + 10 NADP+ in the cytosol. Fatty acid biosynthesis (n-C12:0), encoded by (fabI [WP_011178948_1] and WP_011178949.1 and fabA [WP_011178950_1] and WP_011179241.1) or (fabI [WP_011178948_1] and WP_011178949.1 and WP_011179241.1 and fabZ [WP_011179437_1]) or (fabI [WP_011178948_1] and fabA [WP_011178950_1] and WP_011179241.1 and WP_011179242.1) or (fabI [WP_011178948_1] and WP_011179241.1 and WP_011179242.1 and fabZ [WP_011179437_1]).
- Acyl carrier protein + Acetyl-CoA <=> Acetyl-ACP + CoA in the cytosol. Acetyl-CoA ACP transacylase (EC 2.3.1.86), encoded by WP_011178949.1 or WP_011179242.1 or WP_011179317.1 or (MF1_RS04000 [WP_004860281_1] and WP_011179317.1).
- Acetyl-ACP + H+ + Malonyl-[acyl-carrier protein] => Acyl carrier protein + Acetoacetyl-ACP + CO2 in the cytosol. Beta-ketoacyl-ACP synthase (EC 2.3.1.86), encoded by WP_011178949.1 or WP_011179242.1 or WP_011179298.1 or WP_011179317.1.
- Acetoacetyl-ACP + 17 H+ + 5 Malonyl-[acyl-carrier protein] + 12 NADPH => 5 Acyl carrier protein + 5 CO2 + 6 H2O + Myristoyl-ACP (n-C14:0ACP) + 12 NADP+ in the cytosol. Fatty acid biosynthesis (n-C14:0), encoded by (fabI [WP_011178948_1] and WP_011178949.1 and fabA [WP_011178950_1] and WP_011179241.1) or (fabI [WP_011178948_1] and WP_011178949.1 and WP_011179241.1 and fabZ [WP_011179437_1]) or (fabI [WP_011178948_1] and fabA [WP_011178950_1] and WP_011179241.1 and WP_011179242.1) or (fabI [WP_011178948_1] and WP_011179241.1 and WP_011179242.1 and fabZ [WP_011179437_1]).
- Acetoacetyl-ACP + 16 H+ + 5 Malonyl-[acyl-carrier protein] + 11 NADPH => 5 Acyl carrier protein + 5 CO2 + 6 H2O + 11 NADP+ + Cis-tetradec-7-enoyl-[acyl-carrier protein] (n-C14:1) in the cytosol. Fatty acid biosynthesis (n-C14:1), encoded by fabI [WP_011178948_1] and WP_011178949.1 and fabA [WP_011178950_1] and WP_011179241.1 and fabZ [WP_011179437_1].
- Acetoacetyl-ACP + 20 H+ + 6 Malonyl-[acyl-carrier protein] + 14 NADPH => 6 Acyl carrier protein + 6 CO2 + 7 H2O + 14 NADP+ + Palmitoyl-ACP (n-C16:0ACP) in the cytosol. Fatty acid biosynthesis (n-C16:0), encoded by (fabI [WP_011178948_1] and WP_011178949.1 and fabA [WP_011178950_1] and WP_011179241.1) or (fabI [WP_011178948_1] and WP_011178949.1 and WP_011179241.1 and fabZ [WP_011179437_1]) or (fabI [WP_011178948_1] and fabA [WP_011178950_1] and WP_011179241.1 and WP_011179242.1) or (fabI [WP_011178948_1] and WP_011179241.1 and WP_011179242.1 and fabZ [WP_011179437_1]).
- Acetoacetyl-ACP + 19 H+ + 6 Malonyl-[acyl-carrier protein] + 13 NADPH => 6 Acyl carrier protein + 6 CO2 + 7 H2O + Cis-hexadec-9-enoyl-[acyl-carrier protein] (n-C16:1) + 13 NADP+ in the cytosol. Fatty acid biosynthesis (n-C16:1), encoded by fabI [WP_011178948_1] and WP_011178949.1 and fabA [WP_011178950_1] and WP_011179241.1 and fabZ [WP_011179437_1].
- Acetoacetyl-ACP + 22 H+ + 7 Malonyl-[acyl-carrier protein] + 15 NADPH => 7 Acyl carrier protein + 7 CO2 + 8 H2O + 15 NADP+ + Cis-octadec-11-enoyl-[acyl-carrier protein] (n-C18:1) in the cytosol. Fatty acid biosynthesis (n-C18:1), encoded by fabI [WP_011178948_1] and WP_011178949.1 and fabA [WP_011178950_1] and WP_011179241.1 and WP_011179242.1 and fabZ [WP_011179437_1].
- Dodecanoyl-ACP (n-C12:0ACP) + 2 H+ + Malonyl-[acyl-carrier protein] + NADPH => (R)-3-Hydroxytetradecanoyl-[acyl-carrier protein] + Acyl carrier protein + CO2 + NADP+ in the cytosol. 3-hydroxy-myristoyl-ACP synthesis, encoded by (WP_011178949.1 and WP_011179241.1) or (WP_011179241.1 and WP_011179242.1).
- Acetyl-CoA + H+ + Malonyl-[acyl-carrier protein] => Acetoacetyl-ACP + CO2 + CoA in the cytosol. Beta-ketoacyl-ACP synthase (2) (EC 2.3.1.180), encoded by WP_011179242.1 or WP_011179317.1.
- H+ + Malonyl-[acyl-carrier protein] => Acetyl-ACP + CO2 in the cytosol. Malonyl-ACP decarboxylase (EC 4.1.1.87), encoded by WP_011178949.1 or WP_011179242.1 or WP_011179317.1.
- FAD + Tetradecanoyl-CoA (n-C14:0CoA) <=> FADH2 + Trans-Tetradec-2-enoyl-CoA in the cytosol. Acyl-CoA dehydrogenase (tetradecanoyl-CoA) (EC 1.3.99.3), no gene assigned.
- Tetradecenoyl-CoA (n-C14:1CoA) <=> Trans-Tetradec-2-enoyl-CoA in the cytosol. 3-cis-2-trans-enoyl-CoA isomerase (EC 5.3.3.8), no gene assigned.
- FAD + Stearoyl-CoA (n-C18:0CoA) <=> FADH2 + Trans-Octadec-2-enoyl-CoA in the cytosol. Acyl-CoA dehydrogenase (octadecanoyl-CoA), no gene assigned.
- Octadecenoyl-CoA (n-C18:1CoA) <=> Trans-Octadec-2-enoyl-CoA in the cytosol. 3-cis-2-trans-enoyl-CoA isomerase (EC 5.3.3.8), no gene assigned.
- (S)-3-Hydroxyoctadecanoyl-CoA <=> H2O + Trans-Octadec-2-enoyl-CoA in the cytosol. 3-hydroxyacyl-CoA dehydratase (3-hydroxyoctadecanoyl-CoA) (EC 4.2.1.134), no gene assigned.
- 3-Oxooctadecanoyl-CoA + H+ + NADH <=> (S)-3-Hydroxyoctadecanoyl-CoA + NAD+ in the cytosol. 3-hydroxyacyl-CoA dehydrogenase (3-oxooctadecanoyl-CoA), peroxisomal (EC 1.1.1.35), no gene assigned.